Cardiolipin Biosynthesis CL(i-12:0/i-16:0/i-13:0/a-15:0)[rac] (SMP0442670)

Organism: Homo sapiens
Category: Metabolite Pathway / Metabolic

Description:
Cardiolipin (CL) is an important component of the inner mitochondrial membrane where it constitutes about 20% of the total lipid composition. It is essential for the optimal function of numerous enzymes that are involved in mitochondrial energy metabolism (Wikipedia). Cardiolipin biosynthesis occurs mainly in the mitochondria, but there also exists an alternative synthesis route for CDP-diacylglycerol that takes place in the endoplasmic reticulum. This second route may supplement this pathway. All membrane-localized enzymes are coloured dark green in the image. First, dihydroxyacetone phosphate (or glycerone phosphate) from glycolysis is used by the cytosolic enzyme glycerol-3-phosphate dehydrogenase [NAD(+)] to synthesize sn-glycerol 3-phosphate. Second, the mitochondrial outer membrane enzyme glycerol-3-phosphate acyltransferase esterifies an acyl-group to the sn-1 position of sn-glycerol 3-phosphate to form 1-acyl-sn-glycerol 3-phosphate (lysophosphatidic acid or LPA). Third, the enzyme 1-acyl-sn-glycerol-3-phosphate acyltransferase converts LPA into phosphatidic acid (PA or 1,2-diacyl-sn-glycerol 3-phosphate) by esterifying an acyl-group to the sn-2 position of the glycerol backbone. PA is then transferred to the inner mitochondrial membrane to continue cardiolipin synthesis. Fourth, magnesium-dependent phosphatidate cytidylyltransferase catalyzes the conversion of PA into CDP-diacylglycerol. Fifth, CDP-diacylglycerol--glycerol-3-phosphate 3-phosphatidyltransferase synthesizes phosphatidylglycerophosphate (PGP). Sixth, phosphatidylglycerophosphatase and protein-tyrosine phosphatase dephosphorylates PGP to form phosphatidylglycerol (PG). Last, cardiolipin synthase catalyzes the synthesis of cardiolipin by transferring a phosphatidyl group from a second CDP-diacylglycerol to PG. It requires a divalent metal cation cofactor.

References:
PMID 16678169, PMID 21173190, PMID 22409430, PMID 18238778, PMID 16460752, PMID 24549054, PMID 7772607, PMID 14702039, PMID 17974005